One subsystem of model (LewisLabUCSD/iCHO3K), a genome-scale metabolic model of an organism or community that the file does not name: 41 reactions and 26 genes.

- cholesterol + R total Coenzyme A -> CoA + cholesterol ester in the cytosol. esterification of cholesterol to cholesterol ester within enterocytes, encoded by (100689317) or (100752385).
- (3S)-3-hydroxy-3-methylglutaryl-CoA(5-) -> Acetyl-CoA + acetoacetate in the peroxisome. hydroxymethylglutaryl-CoA lyase (EC 4.1.3.4), encoded by 100755385.
- 2 Acetyl-CoA -> CoA + Acetoacetyl-CoA in the peroxisome. acetyl-CoA C-acetyltransferase, mitochondrial (EC 2.3.1.9), encoded by 100770936.
- H+ + CoA + (3S)-3-hydroxy-3-methylglutaryl-CoA(5-) <-> H2O + Acetyl-CoA + Acetoacetyl-CoA in the peroxisome. (S)-3-Hydroxy-3-methylglutaryl-CoA acetoacetyl-CoA-lyase (CoA-acetylating) Synthesis and degradation of ketone bodies / Valine, leucine and isoleucine degradation / Butanoate metabolism EC:2.3.3.10, no gene assigned.
- cholesterol + R group 1 Coenzyme A -> CoA + cholesterol ester in the cytosol. sterol O-acyltransferase (acyl-Coenzyme A: cholesterol acyltransferase) 1, encoded by (100689317) or (100752385).
- cholesterol + R group 2 Coenzyme A -> CoA + cholesterol ester in the cytosol. sterol O-acyltransferase (acyl-Coenzyme A: cholesterol acyltransferase) 1, encoded by (100689317) or (100752385).
- 2 H+ + 2 NADPH(-4) + (3S)-3-hydroxy-3-methylglutaryl-CoA(5-) -> CoA + 2 NADP(-3) + (R)-mevalonate; 3,5-Dihydroxy-3-methylvaleric acid in the peroxisome. Hydroxymethylglutaryl CoA reductase (ir) (EC 1.1.1.34), encoded by 100756363.
- ATP(4-) + (R)-mevalonate; 3,5-Dihydroxy-3-methylvaleric acid -> H+ + ADP(3-) + (R)-5-phosphonatomevalonate(3-) in the peroxisome. mevalonate kinase (atp) (EC 2.7.1.36), encoded by 100751653.
- ATP(4-) + (R)-5-phosphonatomevalonate(3-) -> (R)-5-diphosphonatomevalonate(4-) + ADP(3-) in the peroxisome. phosphomevalonate kinase (EC 2.7.4.2), encoded by 100759992.
- ATP(4-) + (R)-5-diphosphonatomevalonate(4-) -> CO2 + phosphate + Isopentenyl diphosphate + ADP(3-) in the peroxisome. diphosphomevalonate decarboxylase (EC 4.1.1.33), encoded by 100766541.
- Isopentenyl diphosphate + Dimethylallyl diphosphate -> Diphosphate(3-) + Geranyl diphosphate in the peroxisome. dimethylallyltranstransferase (EC 2.5.1.1), encoded by 100754883.
- Isopentenyl diphosphate + Geranyl diphosphate -> Diphosphate(3-) + Farnesyl diphosphate in the peroxisome. geranyltranstransferase (EC 2.5.1.10), encoded by 100754883.
- Isopentenyl diphosphate <-> Dimethylallyl diphosphate in the peroxisome. isopentenyl-diphosphate D-isomerase (EC 5.3.3.2), encoded by (100752366) or (100752668).
- H+ + NADPH(-4) + O2 + cholesterol -> H2O + NADP(-3) + 20-hydroxycholesterol in the mitochondrion. cholesterol monooxygenase (EC 1.14.15.6), no gene assigned.
- NAD(1-) + 4-Methylzymosterol intermediate 1 -> H+ + NADH(2-) + 4-Methylzymosterol intermediate 2; 3-Keto-4-methylzymosterol + CO2 in the endoplasmic reticulum. C-3 sterol dehydrogenase (4-methylzymosterol) (EC 5.3.3.1), encoded by 100764429.
- NADP(-3) + 4-Methylzymosterol intermediate 1 <-> H+ + NADPH(-4) + 4-Methylzymosterol intermediate 2; 3-Keto-4-methylzymosterol + CO2 in the endoplasmic reticulum. C-3 sterol dehydrogenase (4-methylzymosterol), encoded by 100764429.
- O2 + NADP(-3) + 4-Methylzymosterol intermediate 2; 3-Keto-4-methylzymosterol -> H+ + NADPH(-4) + CO2 + zymosterol intermediate 2 in the endoplasmic reticulum. C-4 methyl sterol oxidase, encoded by 100764429.
- H+ + NADPH(-4) + zymosterol intermediate 2 -> NADP(-3) + Zymosterol; 5alpha-Cholesta-8,24-dien-3beta-ol in the endoplasmic reticulum. C-3 sterol keto reductase (zymosterol), encoded by 100767580.
- H+ + NADPH(-4) + 4,4-dimethyl-5alpha-cholesta-8,14,24-trien-3beta-ol <-> NADP(-3) + 14-demethyllanosterol in the endoplasmic reticulum. C-14 sterol reductase, encoded by 100766362.
- 3 H+ + 3 NADPH(-4) + 3 O2 + 14-demethyllanosterol -> 4 H2O + 3 NADP(-3) + 4-Methylzymosterol intermediate 1 in the endoplasmic reticulum. C-4 sterol methyl oxidase (4,4-dimethylzymosterol), encoded by 100754784.
- NADP(-3) + 5alpha-cholest-7-en-3beta-ol <-> H+ + NADPH(-4) + 5alpha-cholesta-7,24-dien-3beta-ol in the endoplasmic reticulum. lanosterol D24-reductase Biosynthesis of steroids EC:1.3.1.72, no gene assigned.
- FADH2 + 5alpha-cholesta-7,24-dien-3beta-ol -> FAD + 5alpha-cholest-7-en-3beta-ol in the endoplasmic reticulum. 24-dehydrocholesterol reductase [Precursor], encoded by 100769920.
- 5alpha-cholest-8-en-3beta-ol <-> 5alpha-cholest-7-en-3beta-ol in the endoplasmic reticulum. 3-beta-hydroxysteroid-delta(8),delta(7)-isomerase (EC 5.3.3.5), encoded by 100765639.
- H+ + NADPH(-4) + O2 + 5alpha-cholest-7-en-3beta-ol -> 2 H2O + NADP(-3) + cholesta-5,7-dien-3beta-ol in the endoplasmic reticulum. Lathosterol oxidase (EC 1.14.21.6), encoded by 100752960.
- H+ + NADPH(-4) + cholesta-5,7-dien-3beta-ol -> NADP(-3) + cholesterol in the endoplasmic reticulum. 7-dehydrocholesterol reductase (EC 1.3.1.21), encoded by 100771700.
- H+ + NADPH(-4) + Zymosterol; 5alpha-Cholesta-8,24-dien-3beta-ol <-> NADP(-3) + 5alpha-cholest-8-en-3beta-ol in the endoplasmic reticulum. delta24-sterol reductase Biosynthesis of steroids EC:1.3.1.72, no gene assigned.
- H+ + NADPH(-4) + O2 + 5alpha-cholesta-7,24-dien-3beta-ol -> 2 H2O + NADP(-3) + 7-dehydrodesmosterol; cholesta-5,7,24-trien-3beta-ol in the endoplasmic reticulum. Lathosterol oxidase, encoded by 100752960.
- H+ + NADPH(-4) + 7-dehydrodesmosterol; cholesta-5,7,24-trien-3beta-ol -> NADP(-3) + Desmosterol; 3beta-cholesta-5,24-dien-3-ol in the endoplasmic reticulum. 7-dehydrocholesterol reductase (EC 1.3.1.21), encoded by 100771700.
- FADH2 + Desmosterol; 3beta-cholesta-5,24-dien-3-ol -> FAD + cholesterol in the endoplasmic reticulum. 24-dehydrocholesterol reductase [Precursor], encoded by 100769920.
- H+ + NADPH(-4) + O2 + squalene -> H2O + NADP(-3) + (S)-2,3-epoxysqualene in the endoplasmic reticulum. Squalene epoxidase, endoplasmic reticular (NADP) (EC 1.14.13.132, 1.14.14.17, 1.14.99.7), encoded by 100764834.
- (S)-2,3-epoxysqualene -> lanosterol in the endoplasmic reticulum. lanosterol synthase (EC 5.4.99.7), encoded by 100753498.
- 2 H+ + 3 NADPH(-4) + 3 O2 + lanosterol -> 4 H2O + 3 NADP(-3) + Formate + 4,4-dimethyl-5alpha-cholesta-8,14,24-trien-3beta-ol in the endoplasmic reticulum. cytochrome P450 lanosterol 14-alpha-demethylase, encoded by 100762189.
- H+ + NADPH(-4) + 2 Farnesyl diphosphate -> NADP(-3) + 2 Diphosphate(3-) + squalene in the endoplasmic reticulum. Squalene synthase (EC 2.5.1.21), encoded by 100689192.
- FADH2 + Zymosterol; 5alpha-Cholesta-8,24-dien-3beta-ol -> FAD + 5alpha-cholest-8-en-3beta-ol in the endoplasmic reticulum. 24-dehydrocholesterol reductase [Precursor], encoded by 100769920.
- Zymosterol; 5alpha-Cholesta-8,24-dien-3beta-ol -> 5alpha-cholesta-7,24-dien-3beta-ol in the endoplasmic reticulum. 3-beta-hydroxysteroid-delta(8),delta(7)-isomerase (EC 5.3.3.5), encoded by 100765639.
- O2 + NAD(1-) + 4-Methylzymosterol intermediate 2; 3-Keto-4-methylzymosterol -> H+ + NADH(2-) + CO2 + zymosterol intermediate 2 in the endoplasmic reticulum. C-4 methyl sterol oxidase, encoded by (100754784) or (100764429).
- (3S)-3-hydroxy-3-methylglutaryl-CoA(5-) -> Acetyl-CoA + acetoacetate in the mitochondrion. hydroxymethylglutaryl-CoA lyase (EC 4.1.3.4), encoded by 100755385.
- CoA + ATP(4-) + acetoacetate -> Diphosphate(3-) + AMP(2-) + Acetoacetyl-CoA in the mitochondrion. Acetoacetate:CoA ligase (AMP-forming) Butanoate metabolism EC:6.2.1.16, no gene assigned.
- H2O + Acetyl-CoA + Acetoacetyl-CoA -> H+ + CoA + (3S)-3-hydroxy-3-methylglutaryl-CoA(5-) in the mitochondrion. Hydroxymethylglutaryl CoA synthase (ir), encoded by 100774684.
- (3S)-3-hydroxy-3-methylglutaryl-CoA(5-) -> Acetyl-CoA + acetoacetate in the cytosol. hydroxymethylglutaryl-CoA lyase (EC 4.1.3.4), encoded by 100763147.
- H2O + Acetyl-CoA + Acetoacetyl-CoA -> H+ + CoA + (3S)-3-hydroxy-3-methylglutaryl-CoA(5-) in the cytosol. Hydroxymethylglutaryl CoA synthase (ir), encoded by 100762235.

Genes: 100770936, 100764429, 100767580, 100689317, 100752385, 100755385, 100763147, 100754784, 100769920, 100771700, 100754883, 100766541, 100765639, 100762235, 100774684, 100752366, 100752668, 100753498, 100752960, 100751653, 100759992, 100764834, 100689192, 100766362, 100762189, 100756363

Subsystem: CHOLESTEROL METABOLISM